A KEGG organism pathway
Organism: Paraclostridium bifermentans (Prokaryotes > Bacteria > Clostridia > Paraclostridium)
Genes are placed on KEGG's reference pathway by orthology. The organism may not use every step.
Only part of this genome's gene assignments is listed here.

[Reactions]
Nitrogen => Ammonia. 16 ATP + Nitrogen + 8 Reduced ferredoxin + 8 H+ + 16 H2O <=> 16 Orthophosphate + 16 ADP + 8 Oxidized ferredoxin + 2 Ammonia + Hydrogen (R05185, EC 1.18.6.1). Catalysed by nitrogenase iron protein NifH: KXZ80_04620.
Nitrite => Ammonia. Ammonia + 2 H2O + 6 Oxidized ferredoxin <=> Nitrite + 6 Reduced ferredoxin + 6 H+ (R00790, EC 1.7.7.1). Catalysed by ferredoxin-nitrite reductase: KXZ80_09295.

This pathway is Nitrogen cycle - Paraclostridium bifermentans.
KEGG pathway pbif01310
Class: Pathway map
